Cholesterol metabolism in Enterococcus faecalis Merz89
Subsystem of AGORA2 Enterococcus faecalis Merz89, a genome-scale metabolic model of Enterococcus faecalis Merz89, version 2.01. It holds 4 reactions and 5 genes.

1. Dimethylallyltranstransferase (DMATT), EC 2.5.1.1
   Dimethylallyl diphosphate + Isopentenyl diphosphate → Geranyl diphosphate + Diphosphate  (cytosol)
   Genes: WU3_RS18110 and unknown genes

2. Geranyltranstransferase (GRTT), EC 2.5.1.10
   Geranyl diphosphate + Isopentenyl diphosphate → Farnesyl diphosphate + Diphosphate  (cytosol)
   Genes: WU3_RS18110 and unknown genes

3. Farnesyltranstransferase (FRTT), EC 2.5.1.29
   Farnesyl diphosphate + Isopentenyl diphosphate → 2-trans,6-trans,10-trans-geranylgeranyl diphosphate(3-) + Diphosphate  (cytosol)
   Genes: (WU3_RS08135 or WU3_RS13170) or WU3_RS13165

4. Farnesyltranstransferase (Trans, Trans, Cis-Geranylgeranyl Diphosphate-Generating) (FT), EC 2.5.1.-
   Farnesyl diphosphate + Isopentenyl diphosphate → Diphosphate + trans,trans,cis-Geranylgeranyl diphosphate  (cytosol)
   Genes: WU3_RS09405

Genes: WU3_RS18110, WU3_RS08135, WU3_RS13170, WU3_RS13165, WU3_RS09405